One subsystem of SRR9206191.asm1 (Gibbons-Lab/2021_microbiome_course_data), a genome-scale metabolic model of an organism or community that the file does not name: 5 reactions and 3 genes.
The model file names no subsystems; reactions are grouped by the subsystem or pathway that their identifiers have in BiGG, VMH, KEGG or MetaCyc, so a group may be only a fragment of its pathway.

1. Nicotinate-mononucleotide adenylyltransferase, EC 6.3.5.1
   ATP + Deamino-NAD+ + L-Glutamine + H2O => AMP + L-Glutamate + H+ + NAD+ + Diphosphate  (cytosol)
   Genes: k141_93_59

2. Nicotinamide ribonucleotide phosphohydrolase, EC 3.1.3.-, 3.1.3.5
   H2O + NMN => Phosphate + N Ribosylnicotinamide  (cytosol)
   Genes: k141_87_31

3. Purine nucleoside phosphorylase, EC 2.4.2.1
   Phosphate + N Ribosylnicotinamide <=> H+ + Nicotinamide + Alpha-D-Ribose 1-phosphate  (cytosol)
   Genes: k141_79_10

4. Nucleotide phosphatase, EC 2.4.2.1
   H+ + Nicotinate + Alpha-D-Ribose 1-phosphate => Nicotinate D-ribonucleoside + Phosphate  (cytosol)
   Genes: k141_79_10

5. 5'-nucleotidase, EC 3.1.3.-, 3.1.3.5
   H2O + Nicotinate D-ribonucleotide => Nicotinate D-ribonucleoside + Phosphate  (cytosol)
   Genes: k141_87_31

Genes: k141_93_59, k141_87_31, k141_79_10

Subsystem: NAD Metabolism